One subsystem of 546275.3 (emmamglass/ProbioticsAndWomensHealth), a genome-scale metabolic model of Fusobacterium periodonticum ATCC 33693: 5 reactions and 8 genes.
The model file names no subsystems; reactions are grouped by the subsystem or pathway that their identifiers have in BiGG, VMH, KEGG or MetaCyc, so a group may be only a fragment of its pathway.
Gene identifiers with a prefix, such as pcay:FRD00_24375, appear to be sequence matches in KEGG and can belong to other species.

reaction | equation | compartment | EC | gene rule | PMID
D-Allose-6-Phosphate Aldose-Ketose-Isomerase | D-Allose 6-phosphate <-> Allulose 6-phosphate | cytosol | 5.3.1.- | pcay:FRD00_24375 or fpei:C4N17_00520 | -
Protein-N(pai)-phosphohistidine:sugar N(pai)-phosphotransferase | D-Fructose + Protein N-pros-phosphohistidine <-> D-fructose-1-phosphate + Protein histidine | cytosol | 2.7.1.69 | fnu:FN1491 or fpei:C4N17_01835 or pvi:Cvib_0695 | -
D-Fructose 1-phosphate D-glyceraldehyde-3-phosphate-lyase | D-fructose-1-phosphate <-> D-Glyceraldehyde + Glycerone-phosphate | cytosol | 4.1.2.13 | fpd:CTM68_08855 | -
Fructose-1-Phosphate Kinase | ATP + D-fructose-1-phosphate <-> ADP + H+ + D-fructose-1,6-bisphosphate | cytosol | 2.7.1.56 | fpei:C4N17_01830 | -
Protein-N(pai)-phosphohistidine:sugar N(pai)-phosphotransferase | D-Mannitol + Protein N-pros-phosphohistidine <-> 1-O-phosphonato-D-mannitol + Protein histidine | cytosol | 2.7.1.69 | dat:HRM2_08670 | -

Subsystem: Fructose and mannose metabolism